459_or_mb1_mdr_rdr_dp_mb2_lib_bz_fix (JorgeAEP/JorgeEspejel_MasterThesis): Tyrosine metabolism
Organism: an organism or community that the file does not name
6 reactions and 6 genes.
The model file names no subsystems; reactions are grouped by the subsystem or pathway that their identifiers have in BiGG, VMH, KEGG or MetaCyc, so a group may be only a fragment of its pathway.

- 3-(4-Hydroxyphenyl)pyruvate + O2 => CO2 + Homogentisate in the cytosol. 4 Hydroxyphenylpyruvateoxygen oxidoreductase (EC 1.13.11.27), encoded by FOINLA_02185.
- Homogentisate + O2 => 4 Maleylacetoacetate + H+ in the cytosol. Homogentisateoxygen 1 2 oxidoreductase  decyclizing (EC 1.13.11.5), encoded by FOINLA_02182.
- 4 Maleylacetoacetate => 4 Fumarylacetoacetate in the cytosol. Maleylacetoacetate isomerase (EC 5.2.1.2), encoded by FOINLA_02179 or FOINLA_04911.
- 4 Fumarylacetoacetate + H2O => Acetoacetate + Fumarate + H+ in the cytosol. Fumarylacetoacetase (EC 3.7.1.2), no gene assigned.
- 2-Hydroxyhepta-2-4-dienedioate <=> 2-Oxohept-3-ene-1,7-dioate in the cytosol. 2-hydroxyhepta-2,4-diene-1,7-dioate isomerase, encoded by FOINLA_06551.
- 2-Oxohept-3-ene-1,7-dioate + H2O => 2,4-Dihydroxyhept-2-enedioate in the cytosol. 2-oxo-hept-3-ene-1,7-dioate hydratase (EC 4.2.1.-), encoded by FOINLA_06051.

Genes: FOINLA_02185, FOINLA_02182, FOINLA_06551, FOINLA_02179, FOINLA_04911, FOINLA_06051